A KEGG organism pathway
Organism: Achromobacter sp. AONIH1 (Prokaryotes > Bacteria > Betaproteobacteria > Achromobacter)
Projected from a reference pathway through KEGG orthologs, so not all of it need apply to this organism.

[Genes]
- C2U31_08335: DNA polymerase III subunit epsilon [K02342; EC 2.7.7.7]
- C2U31_28010: DNA polymerase III subunit epsilon [K02342; EC 2.7.7.7]
- C2U31_15750: DNA polymerase III subunit alpha [K02337; EC 2.7.7.7]
- C2U31_27800: DNA polymerase III subunit gamma/tau [K02343; EC 2.7.7.7]
- holB (C2U31_18500): DNA polymerase III subunit delta' [K02341; EC 2.7.7.7]
- C2U31_15950: DNA polymerase III subunit delta [K02340; EC 2.7.7.7]
- C2U31_13130: DNA polymerase III subunit chi [K02339; EC 2.7.7.7]
- C2U31_04930: DNA polymerase III subunit beta [K02338; EC 2.7.7.7]
- dnaB (C2U31_13915): replicative DNA helicase [K02314; EC 5.6.2.3]
- C2U31_14710: replicative DNA helicase [K02314; EC 5.6.2.3]
- C2U31_25300: DNA primase [K02316; EC 2.7.7.101]
- C2U31_04130: single-stranded DNA-binding protein [K03111]
- C2U31_00960: single-stranded DNA-binding protein [K03111]
- C2U31_10050: single-stranded DNA-binding protein [K03111]
- C2U31_10830: single-stranded DNA-binding protein [K03111]
- C2U31_08320: ribonuclease HI [K03469; EC 3.1.26.4]
- C2U31_18360: ribonuclease HII [K03470; EC 3.1.26.4]
- C2U31_14530: DNA polymerase I [K02335; EC 2.7.7.7]
- ligA (C2U31_12510): DNA ligase [K01972; EC 6.5.1.2]

This pathway is DNA replication - Achromobacter sp. AONIH1.
KEGG pathway achr03030
Class: Genetic Information Processing > Replication and repair
